Streptomycin biosynthesis in Rickettsia bellii (strain OSU 85-389)
Subsystem of Path2Models BMID000000140348, a genome-scale metabolic model of Rickettsia bellii (strain OSU 85-389). It holds 6 reactions and 4 genes.
The model assigns no subsystems; reactions are grouped by the KEGG pathway of their KEGG reaction, so a group may be only a fragment of its pathway. Arrows are two-way because the pipeline did not curate directions.

- H2O + 1D-myo-inositol 3-phosphate(2-) ⇌ myo-inositol + phosphate in the intracellular. 1D-myo-Inositol 3-phosphate phosphohydrolase (EC 3.1.3.25), encoded by A1I_03800.
- H(+) + dTDP-4-dehydro-6-deoxy-L-mannose(2-) + NADPH ⇌ NADP(+) + dTDP-6-deoxy-beta-L-mannose in the intracellular. dTDP-6-deoxy-L-talose:NADP+ 4-oxidoreductase (EC 1.1.1.133, 1.1.1.134), encoded by A1I_04645 or MetaCyc_GH75_876_MONOMER.
- H(+) + streptomycin 6-phosphate(1+) + ADP ⇌ streptomycin(3+) + ATP in the intracellular. ATP:streptomycin 6-phosphotransferase (EC 2.7.1.72), encoded by MetaCyc_GH75_1110_MONOMER.
- dTDP-4-dehydro-6-deoxy-L-mannose(2-) ⇌ dTDP-4-dehydro-6-deoxy-alpha-D-glucose in the intracellular. dTDP-4-dehydro-6-deoxy-D-glucose 3,5-epimerase (EC 5.1.3.13), no gene assigned.
- H2O + dTDP-4-dehydro-6-deoxy-alpha-D-glucose ⇌ dTDP-alpha-D-glucose in the intracellular. dTDPglucose 4,6-hydro-lyase (EC 4.2.1.46), no gene assigned.
- H(+) + diphosphate(3-) + dTDP-alpha-D-glucose ⇌ H(+) + dTTP(3-) + alpha-D-glucose 1-phosphate(2-) in the intracellular. dTTP:alpha-D-glucose-1-phosphate thymidylyltransferase (EC 2.7.7.24, 2.7.7.33), no gene assigned.

Genes: A1I_03800, A1I_04645, MetaCyc_GH75_876_MONOMER, MetaCyc_GH75_1110_MONOMER